Transport, extracellular in Streptococcus mutans NN2025
Subsystem of AGORA2 Streptococcus mutans NN2025, a genome-scale metabolic model of Streptococcus mutans NN2025, version 2.01. It holds 152 reactions and 112 genes.

- 4-Aminobenzoate [extracellular space] + H+ [extracellular space] → 4-Aminobenzoate [cytosol] + H+ [cytosol]. 4-aminobenzoic acid transport via proton symport, no gene assigned.
- Acetaldehyde [extracellular space] ⇌ Acetaldehyde [cytosol]. Acetaldehyde Reversible Transport, no gene assigned.
- N-acetyl-D-glucosamine [extracellular space] + H+ [extracellular space] → N-acetyl-D-glucosamine [cytosol] + H+ [cytosol]. N-acetylglucosamine transport via proton symport irreversible, no gene assigned.
- N-acetyl-D-glucosamine [extracellular space] + Phosphoenolpyruvate [cytosol] → N-acetyl-D-glucosamine 6-phosphate(2-) [cytosol] + Pyruvate [cytosol]. N-Acetyl-D-glucosamine transport via PEP:Pyr PTS (EC 2.7.1.69), encoded by unknown genes and SMUNN2025_RS06765.
- (R)-Acetoin [extracellular space] ⇌ (R)-Acetoin [cytosol]. R acetoin diffusion, no gene assigned.
- Acetate [extracellular space] ⇌ Acetate [cytosol]. acetate transporter, no gene assigned.
- Adenine [extracellular space] + H+ [extracellular space] → Adenine [cytosol] + H+ [cytosol]. adenine transport in via proton symport, no gene assigned.
- Adenosylcobalamin [extracellular space] + ATP [cytosol] + H2O [cytosol] → Adenosylcobalamin [cytosol] + ADP [cytosol] + H+ [cytosol] + phosphate [cytosol]. Adenosylcobalamin transport via ABC system, encoded by 511691.3.1292_58.peg.
- L-alanyl-L-aspartate [extracellular space] + ATP [cytosol] + H2O [cytosol] → ADP [cytosol] + L-alanyl-L-aspartate [cytosol] + H+ [cytosol] + phosphate [cytosol]. L-alanyl-L-aspartate transport via ABC system, encoded by SMUNN2025_RS08680 or SMUNN2025_RS08690 or SMUNN2025_RS08685 or SMUNN2025_RS08700.
- L-alanyl-L-glutamine [extracellular space] + ATP [cytosol] + H2O [cytosol] → ADP [cytosol] + L-alanyl-L-glutamine [cytosol] + H+ [cytosol] + phosphate [cytosol]. L-alanyl-L-glutamine transport via ABC system, encoded by SMUNN2025_RS08680 or SMUNN2025_RS08690 or SMUNN2025_RS08685 or SMUNN2025_RS08700.
- L-alanyl-L-glutamate [extracellular space] + ATP [cytosol] + H2O [cytosol] → ADP [cytosol] + L-alanyl-L-glutamate [cytosol] + H+ [cytosol] + phosphate [cytosol]. L-alanyl-L-glutamate transport via ABC system, encoded by SMUNN2025_RS08680 or SMUNN2025_RS08690 or SMUNN2025_RS08685 or SMUNN2025_RS08700.
- L-alanylglycine [extracellular space] + ATP [cytosol] + H2O [cytosol] → ADP [cytosol] + L-alanylglycine [cytosol] + H+ [cytosol] + phosphate [cytosol]. L-alanylglycine transport via ABC system, encoded by SMUNN2025_RS08680 or SMUNN2025_RS08690 or SMUNN2025_RS08685 or SMUNN2025_RS08700.
- L-alanyl-L-histidine [extracellular space] + ATP [cytosol] + H2O [cytosol] → ADP [cytosol] + L-alanyl-L-histidine [cytosol] + H+ [cytosol] + phosphate [cytosol]. L-alanyl-L-histidine transport via ABC system, encoded by SMUNN2025_RS08680 or SMUNN2025_RS08690 or SMUNN2025_RS08685 or SMUNN2025_RS08700.
- L-alanyl-L-leucine [extracellular space] + ATP [cytosol] + H2O [cytosol] → ADP [cytosol] + L-alanyl-L-leucine [cytosol] + H+ [cytosol] + phosphate [cytosol]. L-alanyl-L-leucine transport via ABC system, encoded by SMUNN2025_RS08680 or SMUNN2025_RS08690 or SMUNN2025_RS08685 or SMUNN2025_RS08700.
- L-alanyl-L-threonine [extracellular space] + ATP [cytosol] + H2O [cytosol] → ADP [cytosol] + L-alanyl-L-threonine [cytosol] + H+ [cytosol] + phosphate [cytosol]. L-alanyl-L-threonine transport via ABC system, encoded by SMUNN2025_RS08680 or SMUNN2025_RS08690 or SMUNN2025_RS08685 or SMUNN2025_RS08700.
- L-alanine [extracellular space] + H+ [extracellular space] ⇌ L-alanine [cytosol] + H+ [cytosol]. L-Alanine Reversible Transport via Proton Symport, no gene assigned.
- Arbutin [extracellular space] + Phosphoenolpyruvate [cytosol] → Arbutin 6-phosphate [cytosol] + Pyruvate [cytosol]. arbutin transport via PEP:Pyr PTS, encoded by unknown gene and SMUNN2025_RS05390 and SMUNN2025_RS06765 and SMUNN2025_RS05390 and SMUNN2025_RS05390.
- L-arabinose [extracellular space] + ATP [cytosol] + H2O [cytosol] → ADP [cytosol] + L-arabinose [cytosol] + H+ [cytosol] + phosphate [cytosol]. L-arabinose transport via ABC system (EC 3.6.3.17), encoded by (SMUNN2025_RS05855 and SMUNN2025_RS05860 and SMUNN2025_RS05850) or (SMUNN2025_RS02900 or SMUNN2025_RS05840).
- L-arginine [extracellular space] + ATP [cytosol] + H2O [cytosol] → ADP [cytosol] + L-arginine [cytosol] + H+ [cytosol] + phosphate [cytosol]. L-arginine transport via ABC system (EC 3.6.3.21), encoded by 511691.3.1714_30.peg.
- Arsenobetaine [extracellular space] + ATP [cytosol] + H2O [cytosol] → ADP [cytosol] + Arsenobetaine [cytosol] + H+ [cytosol] + phosphate [cytosol]. arsenobetaine transport in via ABC system, encoded by SMUNN2025_RS05040 and SMUNN2025_RS05045 and SMUNN2025_RS05045.
- L-aspartate [extracellular space] + H+ [extracellular space] ⇌ L-aspartate [cytosol] + H+ [cytosol]. L-aspartate reversible transport via proton symport, no gene assigned.
- ATP [cytosol] + Biotin [extracellular space] + H2O [cytosol] → ADP [cytosol] + Biotin [cytosol] + H+ [cytosol] + phosphate [cytosol]. Biotin transport via ABC system, encoded by 511691.3.309_16.peg.
- ATP [cytosol] + butanesulfonate [extracellular space] + H2O [cytosol] → ADP [cytosol] + butanesulfonate [cytosol] + H+ [cytosol] + phosphate [cytosol]. butanesulfonate transport via ABC system, encoded by unknown genes and SMUNN2025_RS06865.
- Benzamide [extracellular space] + H+ [extracellular space] ⇌ Benzamide [cytosol] + H+ [cytosol]. Benzamide transport via proton symport, no gene assigned.
- benzoate [cytosol] → benzoate [extracellular space]. beta-glucuronidase reaction product export Benzoate, no gene assigned.
- calcium(2+) [extracellular space] + H+ [cytosol] → calcium(2+) [cytosol] + H+ [extracellular space]. Calcium transport via proton antiport, irreversible, no gene assigned.
- ATP [cytosol] + Cadmium [cytosol] + H2O [cytosol] → ADP [cytosol] + Cadmium [extracellular space] + H+ [cytosol] + phosphate [cytosol]. cadmium transport out via ABC system (EC 3.6.3.3, 3.6.3.46), encoded by SMUNN2025_RS09265.
- cellobiose [extracellular space] + Phosphoenolpyruvate [cytosol] → 6-Phospho-beta-D-glucosyl-(1,4)-D-glucose [cytosol] + Pyruvate [cytosol]. cellobiose transport via PEPPyr PTS, encoded by (SMUNN2025_RS02800 and SMUNN2025_RS02790) or SMUNN2025_RS02780.
- ATP [cytosol] + L-cysteinylglycine [extracellular space] + H2O [cytosol] → ADP [cytosol] + L-cysteinylglycine [cytosol] + H+ [cytosol] + phosphate [cytosol]. L-cysteinylglycine transport via ABC system, encoded by SMUNN2025_RS08680 or SMUNN2025_RS08690 or SMUNN2025_RS08685 or SMUNN2025_RS08700.
- ATP [cytosol] + Choline [extracellular space] + H2O [cytosol] → ADP [cytosol] + Choline [cytosol] + H+ [cytosol] + phosphate [cytosol]. choline transport via ABC system, encoded by SMUNN2025_RS09570 and SMUNN2025_RS09555 and SMUNN2025_RS09565 and SMUNN2025_RS09560.
- ATP [cytosol] + Choline sulfate [extracellular space] + H2O [cytosol] → ADP [cytosol] + Choline sulfate [cytosol] + H+ [cytosol] + phosphate [cytosol]. Choline ABC transport, encoded by SMUNN2025_RS09555 and SMUNN2025_RS09570 and SMUNN2025_RS09565 and SMUNN2025_RS09560.
- Citrate [extracellular space] + H+ [extracellular space] → Citrate [cytosol] + H+ [cytosol]. citrate transport in via proton symport, encoded by WP_012997785.1.
- CO2 [extracellular space] ⇌ CO2 [cytosol]. CO2 Transporter via Diffusion, no gene assigned.
- Co2+ [cytosol] ⇌ Co2+ [extracellular space]. cobalt transport in/out via permease (no H+), encoded by SMUNN2025_RS01515.
- ATP [cytosol] + L-Carnitine [extracellular space] + H2O [cytosol] → ADP [cytosol] + L-Carnitine [cytosol] + H+ [cytosol] + phosphate [cytosol]. L-carnitine transport via ABC system, encoded by SMUNN2025_RS09570 and SMUNN2025_RS09555 and SMUNN2025_RS09560 and SMUNN2025_RS09565.
- ATP [cytosol] + crotonobetaine [extracellular space] + H2O [cytosol] → ADP [cytosol] + crotonobetaine [cytosol] + H+ [cytosol] + phosphate [cytosol]. Crotono-betaine ABC transport, encoded by SMUNN2025_RS05045 and SMUNN2025_RS05045 and SMUNN2025_RS05040.
- ATP [cytosol] + L-cysteine [extracellular space] + H2O [cytosol] → ADP [cytosol] + L-cysteine [cytosol] + H+ [cytosol] + phosphate [cytosol]. L-cysteine transport via ABC system (EC 3.6.3.21), encoded by 511691.3.1510_20.peg or 511691.3.1511_19.peg or 511691.3.214_19.peg.
- Diacetyl [cytosol] + H+ [extracellular space] → Diacetyl [extracellular space] + H+ [cytosol]. diacetyl transport out via proton antiport, no gene assigned.
- ATP [cytosol] + Gemcitabine [extracellular space] + H2O [cytosol] → ADP [cytosol] + Gemcitabine [cytosol] + H+ [cytosol] + phosphate [cytosol]. Gemcitabine (2,2-difluorodeoxycytidine) Purine nucleoside ABC transporter, encoded by 511691.3.910_22.peg or 511691.3.911_23.peg or 511691.3.912_24.peg or 511691.3.913_25.peg.
- 2,2-Difluorodeoxyuridine [cytosol] → 2,2-Difluorodeoxyuridine [extracellular space]. 2,2-Difluorodeoxyuridine export, encoded by 511691.3.910_22.peg or 511691.3.911_23.peg or 511691.3.912_24.peg or 511691.3.913_25.peg.
- ATP [cytosol] + ethanesulfonate [extracellular space] + H2O [cytosol] → ADP [cytosol] + ethanesulfonate [cytosol] + H+ [cytosol] + phosphate [cytosol]. ethanesulfonate transport via ABC system, encoded by SMUNN2025_RS06865 and unknown genes.
- Ethanol [extracellular space] + H+ [extracellular space] ⇌ Ethanol [cytosol] + H+ [cytosol]. ethanol reversible transport via proton symport, no gene assigned.
- ATP [cytosol] + Fe2+ [extracellular space] + H2O [cytosol] → ADP [cytosol] + Fe2+ [cytosol] + H+ [cytosol] + phosphate [cytosol]. iron (II) transport via ABC system, encoded by SMUNN2025_RS07210 or WP_002273510.1.
- ATP [cytosol] + Fe3+ [extracellular space] + H2O [cytosol] → ADP [cytosol] + Fe3+ [cytosol] + H+ [cytosol] + phosphate [cytosol]. iron (III) transport via ABC system (EC 3.6.3.30), no gene assigned.
- ATP [cytosol] + Ferrichrome [extracellular space] + H2O [cytosol] → ADP [cytosol] + Ferrichrome [cytosol] + H+ [cytosol] + phosphate [cytosol]. Ferrichrome transport via ABC module, encoded by unknown gene and SMUNN2025_RS05310 and unknown genes.
- ATP [cytosol] + 2 Citrate [extracellular space] + Fe3+ [extracellular space] + H2O [cytosol] → ADP [cytosol] + 2 Citrate [cytosol] + Fe3+ [cytosol] + H+ [cytosol] + phosphate [cytosol]. iron (III) dicitrate transport via ABC system, encoded by SMUNN2025_RS05315.
- Formate [extracellular space] ⇌ Formate [cytosol]. formate transport via diffusion, no gene assigned.
- D-Fructose [extracellular space] + Phosphoenolpyruvate [cytosol] → D-Fructose 1-phosphate [cytosol] + Pyruvate [cytosol]. D-fructose transport via PEP:Pyr PTS, encoded by SMUNN2025_RS06765 and SMUNN2025_RS05905 and unknown gene and SMUNN2025_RS05905 and SMUNN2025_RS05905.
- D-Fructose [extracellular space] ⇌ D-Fructose [cytosol]. Transport of D-Fructose via Uniport, no gene assigned.
- galactitol [extracellular space] + Phosphoenolpyruvate [cytosol] → Galactitol 1-phosphate [cytosol] + Pyruvate [cytosol]. Galactitol transport via PEP:Pyr PTS, encoded by unknown gene and SMUNN2025_RS06765 and unknown genes.
- ATP [cytosol] + D-Galactose [extracellular space] + H2O [cytosol] → ADP [cytosol] + D-Galactose [cytosol] + H+ [cytosol] + phosphate [cytosol]. D-galactose transport via ABC system (EC 3.6.3.17), no gene assigned.
- D-Glucosamine [extracellular space] + Phosphoenolpyruvate [cytosol] → D-Glucosamine 6-phosphate [cytosol] + Pyruvate [cytosol]. D-glucosamine transport via PEP:Pyr PTS, encoded by unknown gene and SMUNN2025_RS06765.
- ATP [cytosol] + gamma-butyrobetaine [extracellular space] + H2O [cytosol] → ADP [cytosol] + gamma-butyrobetaine [cytosol] + H+ [cytosol] + phosphate [cytosol]. gbbtn[c] ABC transport, encoded by SMUNN2025_RS05045 and SMUNN2025_RS05040 and SMUNN2025_RS05045.
- ATP [cytosol] + D-glucose [extracellular space] + H2O [cytosol] → ADP [cytosol] + D-glucose [cytosol] + H+ [cytosol] + phosphate [cytosol]. D-glucose transport via ABC system (EC 3.6.3.17), encoded by (SMUNN2025_RS05850 and SMUNN2025_RS05860 and SMUNN2025_RS05855) or (SMUNN2025_RS05840 or SMUNN2025_RS02900).
- D-glucose [extracellular space] + Phosphoenolpyruvate [cytosol] → D-Glucose 6-phosphate [cytosol] + Pyruvate [cytosol]. D-glucose transport via PEP:Pyr PTS, encoded by unknown genes and SMUNN2025_RS06765 and unknown gene) or (SMUNN2025_RS09220 and SMUNN2025_RS09220).
- ATP [cytosol] + L-glutamine [extracellular space] + H2O [cytosol] → ADP [cytosol] + L-glutamine [cytosol] + H+ [cytosol] + phosphate [cytosol]. L-glutamine transport via ABC system (EC 3.6.3.21), encoded by 511691.3.1083_25.peg.
- L-glutamate [extracellular space] + H+ [extracellular space] ⇌ L-glutamate [cytosol] + H+ [cytosol]. L-glutamate transport via proton symport, reversible, no gene assigned.
- ATP [cytosol] + Glycyl-L-asparagine [extracellular space] + H2O [cytosol] → ADP [cytosol] + Glycyl-L-asparagine [cytosol] + H+ [cytosol] + phosphate [cytosol]. Glycyl-L-asparagine transport via ABC system, encoded by SMUNN2025_RS08680 or SMUNN2025_RS08690 or SMUNN2025_RS08685 or SMUNN2025_RS08700.
- ATP [cytosol] + Glycyl-L-aspartate [extracellular space] + H2O [cytosol] → ADP [cytosol] + Glycyl-L-aspartate [cytosol] + H+ [cytosol] + phosphate [cytosol]. Glycyl-L-aspartate transport via ABC system, encoded by SMUNN2025_RS08680 or SMUNN2025_RS08690 or SMUNN2025_RS08685 or SMUNN2025_RS08700.
- ATP [cytosol] + glycine betaine [extracellular space] + H2O [cytosol] → ADP [cytosol] + glycine betaine [cytosol] + H+ [cytosol] + phosphate [cytosol]. Glycine betaine transport via ABC system, encoded by (SMUNN2025_RS05040 and SMUNN2025_RS05045 and SMUNN2025_RS05045) or (SMUNN2025_RS06600 or SMUNN2025_RS04875) or SMUNN2025_RS04880 or SMUNN2025_RS05040.
- ATP [cytosol] + Gly-Cys [extracellular space] + H2O [cytosol] → ADP [cytosol] + Gly-Cys [cytosol] + H+ [cytosol] + phosphate [cytosol]. Gly-Cys ABC transporter, encoded by SMUNN2025_RS08680 or SMUNN2025_RS08690 or SMUNN2025_RS08685 or SMUNN2025_RS08700.
- ATP [cytosol] + Glycyl-L-glutamine [extracellular space] + H2O [cytosol] → ADP [cytosol] + Glycyl-L-glutamine [cytosol] + H+ [cytosol] + phosphate [cytosol]. Glycyl-L-glutamine transport via ABC system, encoded by SMUNN2025_RS08680 or SMUNN2025_RS08690 or SMUNN2025_RS08685 or SMUNN2025_RS08700.
- ATP [cytosol] + Glycyl-L-glutamate [extracellular space] + H2O [cytosol] → ADP [cytosol] + Glycyl-L-glutamate [cytosol] + H+ [cytosol] + phosphate [cytosol]. Glycyl-L-glutamate transport via ABC system, encoded by SMUNN2025_RS08680 or SMUNN2025_RS08690 or SMUNN2025_RS08685 or SMUNN2025_RS08700.
- Glycylleucine [extracellular space] + H+ [extracellular space] → Glycylleucine [cytosol] + H+ [cytosol]. Transport of Glycylleucine by the Apical Pept1 Amino Acid Transporters, encoded by SMUNN2025_RS08680 or SMUNN2025_RS08690 or SMUNN2025_RS08685 or SMUNN2025_RS08700.
- ATP [cytosol] + Glycyl-L-methionine [extracellular space] + H2O [cytosol] → ADP [cytosol] + Glycyl-L-methionine [cytosol] + H+ [cytosol] + phosphate [cytosol]. Glycyl-L-methionine transport via ABC system, encoded by SMUNN2025_RS08680 or SMUNN2025_RS08690 or SMUNN2025_RS08685 or SMUNN2025_RS08700.
- ATP [cytosol] + Glycylphenylalanine [extracellular space] + H2O [cytosol] → ADP [cytosol] + Glycylphenylalanine [cytosol] + H+ [cytosol] + phosphate [cytosol]. Glycyl-L-phenylalanine transport via ABC system, encoded by SMUNN2025_RS08680 or SMUNN2025_RS08690 or SMUNN2025_RS08685 or SMUNN2025_RS08700.
- ATP [cytosol] + Glycylproline [extracellular space] + H2O [cytosol] → ADP [cytosol] + Glycylproline [cytosol] + H+ [cytosol] + phosphate [cytosol]. Glycyl-L-proline transport via ABC system, encoded by SMUNN2025_RS08680 or SMUNN2025_RS08690 or SMUNN2025_RS08685 or SMUNN2025_RS08700.
- ATP [cytosol] + Glycyl-L-tyrosine [extracellular space] + H2O [cytosol] → ADP [cytosol] + Glycyl-L-tyrosine [cytosol] + H+ [cytosol] + phosphate [cytosol]. Glycyl-L-tyrosine transport via ABC system, encoded by SMUNN2025_RS08680 or SMUNN2025_RS08690 or SMUNN2025_RS08685 or SMUNN2025_RS08700.
- Guanine [extracellular space] + H+ [extracellular space] → Guanine [cytosol] + H+ [cytosol]. guanine transport in via proton symport, no gene assigned.
- H2O [extracellular space] ⇌ H2O [cytosol]. H2O Transport via Diffusion, no gene assigned.
- ATP [cytosol] + H2O [cytosol] + Protoheme [extracellular space] → ADP [cytosol] + H+ [cytosol] + Protoheme [cytosol] + phosphate [cytosol]. Heme transport via ABC system (EC 3.6.3.41), no gene assigned.
- ATP [cytosol] + H2O [cytosol] + hexanesulfonate [extracellular space] → ADP [cytosol] + H+ [cytosol] + hexanesulfonate [cytosol] + phosphate [cytosol]. hexanesulfonate transport via ABC system, encoded by SMUNN2025_RS06865 and unknown genes.
- ATP [cytosol] + H2O [cytosol] + Hg2+ [cytosol] → ADP [cytosol] + H+ [cytosol] + Hg2+ [extracellular space] + phosphate [cytosol]. Mercury (Hg+2) ABC transporter, encoded by SMUNN2025_RS09265.
- L-histidine [cytosol] ⇌ L-histidine [extracellular space]. Transport of L-Histidine by Y+ Transporter, encoded by 511691.3.659_16.peg.
- 4-Amino-5-hydroxymethyl-2-methylpyrimidine [extracellular space] + ATP [cytosol] + H2O [cytosol] → 4-Amino-5-hydroxymethyl-2-methylpyrimidine [cytosol] + ADP [cytosol] + H+ [cytosol] + phosphate [cytosol]. Hydroxymethylpyrimidine transport via ABC, encoded by 511691.3.70.peg.
- ATP [cytosol] + H2O [cytosol] + L-isoleucine [extracellular space] → ADP [cytosol] + H+ [cytosol] + L-isoleucine [cytosol] + phosphate [cytosol]. L-isoleucine transport via ABC system, encoded by 511691.3.448_22.peg or 511691.3.449_23.peg or 511691.3.450_26.peg or 511691.3.451_25.peg or 511691.3.452_24.peg.
- L-isoleucine [extracellular space] ⇌ L-isoleucine [cytosol]. Transport of L-Isoleucine  via Diffusion, encoded by 511691.3.1573_29.peg.
- ATP [cytosol] + H2O [cytosol] + Chicory inulin [extracellular space] → ADP [cytosol] + H+ [cytosol] + Chicory inulin [cytosol] + phosphate [cytosol]. Inulin import through ABC transport system, no gene assigned.
- ATP [cytosol] + H2O [cytosol] + Isethionic acid [extracellular space] → ADP [cytosol] + H+ [cytosol] + Isethionic acid [cytosol] + phosphate [cytosol]. isethionate transport via ABC system, encoded by unknown genes and SMUNN2025_RS06865.
- Lactose [extracellular space] + Phosphoenolpyruvate [cytosol] → Lactose 6-phosphate [cytosol] + Pyruvate [cytosol]. Lactose transport via PEP:Pyr PTS (EC 2.8.3.1), encoded by SMUNN2025_RS03300 or SMUNN2025_RS03295 or SMUNN2025_RS03300.
- L-cysteate(1-) [extracellular space] + ATP [cytosol] + H2O [cytosol] → L-cysteate(1-) [cytosol] + ADP [cytosol] + H+ [cytosol] + phosphate [cytosol]. L-cysteate transport via ABC system, encoded by unknown genes and SMUNN2025_RS06865.
- ATP [cytosol] + H2O [cytosol] + L-leucine [extracellular space] → ADP [cytosol] + H+ [cytosol] + L-leucine [cytosol] + phosphate [cytosol]. L-leucine transport via ABC system, encoded by 511691.3.448_22.peg or 511691.3.449_23.peg or 511691.3.450_26.peg or 511691.3.451_25.peg or 511691.3.452_24.peg.
- L-leucine [extracellular space] ⇌ L-leucine [cytosol]. Transport of L-Leucine  via Diffusion, encoded by 511691.3.1573_29.peg.
- H+ [extracellular space] + L-lysine [extracellular space] ⇌ H+ [cytosol] + L-lysine [cytosol]. L-lysine reversible transport via proton symport, encoded by 511691.3.1715_28.peg.
- H+ [extracellular space] + L-lactate [extracellular space] ⇌ H+ [cytosol] + L-lactate [cytosol]. L-Lactate Reversible Transport via Proton Symport, no gene assigned.
- ATP [cytosol] + H2O [cytosol] + Maltohexaose [extracellular space] → ADP [cytosol] + H+ [cytosol] + Maltohexaose [cytosol] + phosphate [cytosol]. maltohexaose transport via ABC system, encoded by SMUNN2025_RS02910 or SMUNN2025_RS02905 or SMUNN2025_RS02915.
- ATP [cytosol] + H2O [cytosol] + maltotriose [extracellular space] → ADP [cytosol] + H+ [cytosol] + maltotriose [cytosol] + phosphate [cytosol]. Maltotriose transport via ABC system (EC 3.6.3), encoded by SMUNN2025_RS02915 and SMUNN2025_RS02905 and unknown gene and SMUNN2025_RS02910.
- ATP [cytosol] + H2O [cytosol] + Maltose [extracellular space] → ADP [cytosol] + H+ [cytosol] + Maltose [cytosol] + phosphate [cytosol]. maltose transport via ABC system (EC 3.6.3.19), encoded by (SMUNN2025_RS05855 and SMUNN2025_RS05860 and SMUNN2025_RS05850) or (SMUNN2025_RS05840 or SMUNN2025_RS02900) or (SMUNN2025_RS02910 and SMUNN2025_RS02905 and SMUNN2025_RS02915).
- Maltose [extracellular space] + Phosphoenolpyruvate [cytosol] → Maltose 6-phosphate [cytosol] + Pyruvate [cytosol]. maltose transport via PEP:Pyr PTS, encoded by unknown gene and SMUNN2025_RS09220 and SMUNN2025_RS09220 and SMUNN2025_RS06765.
- ATP [cytosol] + H2O [cytosol] + mannotriose (beta-1,4) [extracellular space] → ADP [cytosol] + H+ [cytosol] + mannotriose (beta-1,4) [cytosol] + phosphate [cytosol]. mannotriose transport via ABC transporter, no gene assigned.
- ATP [cytosol] + H2O [cytosol] + D-Mannose [extracellular space] → ADP [cytosol] + H+ [cytosol] + D-Mannose [cytosol] + phosphate [cytosol]. mannose transport via ABC transporter, no gene assigned.
- D-Mannose [extracellular space] + Phosphoenolpyruvate [cytosol] → D-Mannose 6-phosphate [cytosol] + Pyruvate [cytosol]. D-mannose transport via PEP:Pyr PTS, encoded by SMUNN2025_RS01400 or (SMUNN2025_RS01405 and SMUNN2025_RS01410 and SMUNN2025_RS06765 and (SMUNN2025_RS01410 or SMUNN2025_RS00565) and unknown gene).
- ATP [cytosol] + H2O [cytosol] + Melibiose [extracellular space] → ADP [cytosol] + H+ [cytosol] + Melibiose [cytosol] + phosphate [cytosol]. melibiose transport via ABC system (import), no gene assigned.
- ATP [cytosol] + H2O [cytosol] + L-methionyl-L-alanine [extracellular space] → ADP [cytosol] + H+ [cytosol] + L-methionyl-L-alanine [cytosol] + phosphate [cytosol]. L-methionyl-L-alanine transport via ABC system, encoded by SMUNN2025_RS08680 or SMUNN2025_RS08690 or SMUNN2025_RS08685 or SMUNN2025_RS08700.
- ATP [cytosol] + H2O [cytosol] + D-Methionine [extracellular space] → ADP [cytosol] + H+ [cytosol] + D-Methionine [cytosol] + phosphate [cytosol]. D-methionine transport via ABC system, encoded by unknown gene and SMUNN2025_RS01165 and SMUNN2025_RS01180.
- ATP [cytosol] + H2O [cytosol] + L-Methionine Sulfoxide [extracellular space] → ADP [cytosol] + H+ [cytosol] + L-Methionine Sulfoxide [cytosol] + phosphate [cytosol]. L-methionine S-oxide transport via ABC system, encoded by SMUNN2025_RS01180 and unknown gene and SMUNN2025_RS01165.
- ATP [cytosol] + H2O [cytosol] + L-methionine-R-sulfoxide [extracellular space] → ADP [cytosol] + H+ [cytosol] + L-methionine-R-sulfoxide [cytosol] + phosphate [cytosol]. L-methionine R-oxide transport via ABC system, encoded by unknown gene and SMUNN2025_RS01165 and SMUNN2025_RS01180.
- ATP [cytosol] + H2O [cytosol] + L-methionine [extracellular space] → ADP [cytosol] + H+ [cytosol] + L-methionine [cytosol] + phosphate [cytosol]. L-methionine transport via ABC system, encoded by 511691.3.215_25.peg or 511691.3.217_23.peg or 511691.3.221_26.peg or 511691.3.222_27.peg or 511691.3.223_28.peg.
- D-Mannitol [extracellular space] + Phosphoenolpyruvate [cytosol] → D-Mannitol 1-phosphate [cytosol] + Pyruvate [cytosol]. mannitol transport via PEP:Pyr PTS, encoded by SMUNN2025_RS06765 and SMUNN2025_RS04475 and unknown gene and SMUNN2025_RS04485 and SMUNN2025_RS04475.
- ATP [cytosol] + H2O [cytosol] + Mn2+ [extracellular space] → ADP [cytosol] + H+ [cytosol] + Mn2+ [cytosol] + phosphate [cytosol]. manganese transport via ABC system (EC 3.6.3.35), encoded by unknown gene and SMUNN2025_RS00860 and SMUNN2025_RS00855 and SMUNN2025_RS00850.
- H+ [extracellular space] + Mn2+ [extracellular space] → H+ [cytosol] + Mn2+ [cytosol]. manganese transport in via proton symport, encoded by SMUNN2025_RS06375.
- ATP [cytosol] + H2O [cytosol] + 3-(n-Morpholino)Propanesulfonic Acid [extracellular space] → ADP [cytosol] + H+ [cytosol] + 3-(n-Morpholino)Propanesulfonic Acid [cytosol] + phosphate [cytosol]. MOPS transport via ABC system, encoded by unknown genes and SMUNN2025_RS06865.
- ATP [cytosol] + H2O [cytosol] + methanesulfonate [extracellular space] → ADP [cytosol] + H+ [cytosol] + methanesulfonate [cytosol] + phosphate [cytosol]. methanesulfonate transport via ABC system (periplasm), encoded by SMUNN2025_RS06865 and unknown genes.
- ATP [cytosol] + H2O [cytosol] + Nicotinate [extracellular space] → ADP [cytosol] + H+ [cytosol] + Nicotinate [cytosol] + phosphate [cytosol]. Nicotinic acid transport in via ABC transporter, encoded by 511691.3.1621.peg.
- H+ [cytosol] + Nicotinamide [cytosol] ⇌ H+ [extracellular space] + Nicotinamide [extracellular space]. Nicotinamide transport by proton symport reversible, no gene assigned.
- Ammonium [extracellular space] ⇌ Ammonium [cytosol]. Transport of Ammonium ion (EC 3.2.1.18), no gene assigned.
- NMN [extracellular space] → NMN [cytosol]. NMN permease, encoded by 511691.3.1071_8.peg.
- O2 [extracellular space] → O2 [cytosol]. O2 transport in via diffusion, no gene assigned.
- ATP [cytosol] + H2O [cytosol] + Lead [cytosol] → ADP [cytosol] + H+ [cytosol] + Lead [extracellular space] + phosphate [cytosol]. Lead (Pb+2) ABC transporter, encoded by SMUNN2025_RS09265.
- ATP [cytosol] + H2O [cytosol] + phosphate [extracellular space] → ADP [cytosol] + H+ [cytosol] + 2 phosphate [cytosol]. phosphate transport via ABC system (EC 3.6.3.27), encoded by SMUNN2025_RS04700 and (SMUNN2025_RS04710 or SMUNN2025_RS04705) and SMUNN2025_RS04690 and SMUNN2025_RS04695.
- ATP [cytosol] + H2O [cytosol] + (R)-Pantothenate [extracellular space] → ADP [cytosol] + H+ [cytosol] + phosphate [cytosol] + (R)-Pantothenate [cytosol]. Pantothenate transport via ECF transporter, no gene assigned.
- ATP [cytosol] + H2O [cytosol] + L-proline [extracellular space] → ADP [cytosol] + H+ [cytosol] + phosphate [cytosol] + L-proline [cytosol]. L-proline transport via ABC system, encoded by (SMUNN2025_RS04875 or SMUNN2025_RS06600) or SMUNN2025_RS04880.
- ATP [cytosol] + H2O [cytosol] + Putrescine [extracellular space] → ADP [cytosol] + H+ [cytosol] + phosphate [cytosol] + Putrescine [cytosol]. Putrescine-ABC transport (EC 3.6.3.31), encoded by unknown gene and SMUNN2025_RS05400 and unknown gene and SMUNN2025_RS05410 and SMUNN2025_RS05415 and SMUNN2025_RS05405 and unknown gene.
- ATP [cytosol] + H2O [cytosol] + Pyridoxamine [extracellular space] → ADP [cytosol] + H+ [cytosol] + phosphate [cytosol] + Pyridoxamine [cytosol]. Pyridoxamine transport via ECF transporter, no gene assigned.
- ATP [cytosol] + H2O [cytosol] + Pyridoxine [extracellular space] → ADP [cytosol] + H+ [cytosol] + phosphate [cytosol] + Pyridoxine [cytosol]. Pyridoxine transport via ECF transporter, encoded by 511691.3.1062_17.peg.
- ATP [cytosol] + H2O [cytosol] + Raffinose [extracellular space] → ADP [cytosol] + H+ [cytosol] + phosphate [cytosol] + Raffinose [cytosol]. raffinose transport via ABC system (import), no gene assigned.
- H+ [extracellular space] + Riboflavin [extracellular space] ⇌ H+ [cytosol] + Riboflavin [cytosol]. riboflavin transport in via proton symport reversible, encoded by SMUNN2025_RS02300.
- ATP [cytosol] + H2O [cytosol] + Riboflavin [extracellular space] → ADP [cytosol] + H+ [cytosol] + phosphate [cytosol] + Riboflavin [cytosol]. Riboflavin Transport (ATP Dependent), encoded by 511691.3.417.peg.
- Phosphoenolpyruvate [cytosol] + Salicin [extracellular space] → Pyruvate [cytosol] + Salicin 6-phosphate [cytosol]. salicin transport via PEP:Pyr PTS, encoded by SMUNN2025_RS06765 and SMUNN2025_RS05390 and SMUNN2025_RS05390 and unknown gene and SMUNN2025_RS05390.
- Phosphoenolpyruvate [cytosol] + D-glucitol [extracellular space] → Pyruvate [cytosol] + D-Sorbitol 6-phosphate [cytosol]. D sorbitol transport via PEPPyr PTS, encoded by SMUNN2025_RS06765 and SMUNN2025_RS08400 and unknown gene and SMUNN2025_RS08395 and SMUNN2025_RS08405.
- H+ [extracellular space] + D-glucitol [extracellular space] ⇌ H+ [cytosol] + D-glucitol [cytosol]. D sorbitol transport in via proton symport, no gene assigned.
- H+ [extracellular space] + L-serine [extracellular space] ⇌ H+ [cytosol] + L-serine [cytosol]. L-serine reversible transport via proton symport, no gene assigned.
- H+ [extracellular space] + sulfate [extracellular space] ⇌ H+ [cytosol] + sulfate [cytosol]. sulfate transport in via proton symport, no gene assigned.
- ATP [cytosol] + H2O [cytosol] + Spermidine [extracellular space] → ADP [cytosol] + H+ [cytosol] + phosphate [cytosol] + Spermidine [cytosol]. spermidine transport via ABC system (EC 3.6.3.31), encoded by SMUNN2025_RS05410 and SMUNN2025_RS05400 and unknown genes and SMUNN2025_RS05405 and SMUNN2025_RS05415 and unknown gene.
- ATP [cytosol] + H2O [cytosol] + Stachyose [extracellular space] → ADP [cytosol] + H+ [cytosol] + phosphate [cytosol] + Stachyose [cytosol]. stachyose transport via ABC system (import), no gene assigned.
- Succinate [cytosol] ⇌ Succinate [extracellular space]. Succinate transport via diffusion, no gene assigned.
- Phosphoenolpyruvate [cytosol] + Sucrose [extracellular space] → Pyruvate [cytosol] + Sucrose 6-phosphate [cytosol]. sucrose transport via PEP:Pyr PTS (EC 2.7.1.69), encoded by SMUNN2025_RS06765 and SMUNN2025_RS01570 and unknown gene and SMUNN2025_RS01570.
- ATP [cytosol] + H2O [cytosol] + sulfoacetate [extracellular space] → ADP [cytosol] + H+ [cytosol] + phosphate [cytosol] + sulfoacetate [cytosol]. sulfoacetate transport via ABC system, encoded by unknown genes and SMUNN2025_RS06865.
- ATP [cytosol] + H2O [cytosol] + Taurine [extracellular space] → ADP [cytosol] + H+ [cytosol] + phosphate [cytosol] + Taurine [cytosol]. taurine transport via ABC system (EC 3.6.3.36), encoded by SMUNN2025_RS06865 and unknown genes.
- ATP [cytosol] + H2O [cytosol] + Thiamin [extracellular space] → ADP [cytosol] + H+ [cytosol] + phosphate [cytosol] + Thiamin [cytosol]. thiamine transport via ABC system, encoded by 511691.3.1294.peg.
- H+ [extracellular space] + L-threonine [extracellular space] ⇌ H+ [cytosol] + L-threonine [cytosol]. L-threonine reversible transport via proton symport, no gene assigned.
- Phosphoenolpyruvate [cytosol] + Trehalose [extracellular space] → Pyruvate [cytosol] + alpha,alpha-Trehalose 6-phosphate [cytosol]. trehalose transport via PEP:Pyr PTS (EC 2.7.1.69), encoded by SMUNN2025_RS09190 and SMUNN2025_RS06765 and unknown gene and SMUNN2025_RS09190.
- H+ [extracellular space] + uracil [extracellular space] ⇌ H+ [cytosol] + uracil [cytosol]. uracil transport in via proton symport reversible, encoded by SMUNN2025_RS05975.
- ATP [cytosol] + H2O [cytosol] + L-valine [extracellular space] → ADP [cytosol] + H+ [cytosol] + phosphate [cytosol] + L-valine [cytosol]. L-valine transport via ABC system, encoded by 511691.3.448_22.peg or 511691.3.449_23.peg or 511691.3.450_26.peg or 511691.3.451_25.peg or 511691.3.452_24.peg.
- L-valine [extracellular space] ⇌ L-valine [cytosol]. L-Valine Transport via Diffusion (Extracellular to Cytosol), encoded by 511691.3.1573_29.peg.
- ATP [cytosol] + H2O [cytosol] + xylitol [extracellular space] → ADP [cytosol] + H+ [cytosol] + phosphate [cytosol] + xylitol [cytosol]. D-xylitol transport via ABC system, no gene assigned.
- ATP [cytosol] + H2O [cytosol] + Zinc [extracellular space] → ADP [cytosol] + H+ [cytosol] + phosphate [cytosol] + Zinc [cytosol]. zinc transport via ABC system (EC 3.6.3.5), encoded by SMUNN2025_RS00930 and unknown gene and (SMUNN2025_RS00925 or SMUNN2025_RS07845).
- Chloride [extracellular space] ⇌ Chloride [cytosol]. Major Facilitator(MFS) TCDB:2.A.1.14.6, encoded by SMUNN2025_RS03990 or SMUNN2025_RS03995.
- 7-Aminoclonazepam [extracellular space] ⇌ 7-Aminoclonazepam [cytosol]. 7-Aminoclonazepam transport, reversible, hypothetical reaction, no gene assigned.
- 7-Amino Nitrozepam [extracellular space] ⇌ 7-Amino Nitrozepam [cytosol]. 7-Amino Nitrozepam transport, reversible, hypothetical reaction, no gene assigned.
- Chloramphenicol [extracellular space] ⇌ Chloramphenicol [cytosol]. Chloramphenicol transport, reversible, hypothetical reaction, no gene assigned.
- Clonazepam [extracellular space] ⇌ Clonazepam [cytosol]. Clonazepam transport, reversible, hypothetical reaction, no gene assigned.
- Nitrosochloramphenicol [extracellular space] ⇌ Nitrosochloramphenicol [cytosol]. Nitrosochloramphenicol transport, reversible, hypothetical reaction, no gene assigned.
- Nitrazepam, Benzalin, Neozepam [extracellular space] ⇌ Nitrazepam, Benzalin, Neozepam [cytosol]. Nitrazepam transport, reversible, hypothetical reaction, no gene assigned.
- ATP [cytosol] + Cu2+ [extracellular space] + H2O [cytosol] → ADP [cytosol] + Cu2+ [cytosol] + H+ [cytosol] + phosphate [cytosol]. Copper transport via ABC system (EC 3.6.3.4), encoded by SMUNN2025_RS07865 or WP_002277960.1 or SMUNN2025_RS09265.
- ATP [cytosol] + Cu2+ [cytosol] + H2O [cytosol] → ADP [cytosol] + Cu2+ [extracellular space] + H+ [cytosol] + phosphate [cytosol]. Copper export via ATPase (EC 3.6.3, 3.6.3.4), encoded by WP_002277960.1 or SMUNN2025_RS09265 or SMUNN2025_RS07865.
- ATP [cytosol] + Folate [cytosol] + H2O [cytosol] → ADP [cytosol] + Folate [extracellular space] + H+ [cytosol] + phosphate [cytosol]. Folate Transport by ABCa11, encoded by 511691.3.1379_25.peg or 511691.3.1890_27.peg or 511691.3.1891_27.peg.
- ATP [cytosol] + Folate [extracellular space] + H2O [cytosol] → ADP [cytosol] + Folate [cytosol] + H+ [cytosol] + phosphate [cytosol]. Folate transport via ECF transporter, no gene assigned.
- potassium [extracellular space] ⇌ potassium [cytosol]. potassium transport via uniport reversible (facilitated diffusion), no gene assigned.
- H+ [extracellular space] + potassium [cytosol] → H+ [cytosol] + potassium [extracellular space]. potassium proton antiporter irreversible, encoded by (I6L88_RS01230 or SMUNN2025_RS02270) or (SMUNN2025_RS02940 or SMUNN2025_RS02275 or SMUNN2025_RS02945).
- ATP [cytosol] + H2O [cytosol] + magnesium [extracellular space] → ADP [cytosol] + H+ [cytosol] + magnesium [cytosol] + phosphate [cytosol]. magnesium transport via ABC system (EC 3.6.3.2), no gene assigned.
- magnesium [cytosol] ⇌ magnesium [extracellular space]. magnesium transport in/out via permease (no H+), encoded by I6L88_RS00540 or SMUNN2025_RS01515.

Genes: SMUNN2025_RS06765, 511691.3.1292_58.peg, SMUNN2025_RS08680, SMUNN2025_RS08690, SMUNN2025_RS08685, SMUNN2025_RS08700, SMUNN2025_RS05390, SMUNN2025_RS05855, SMUNN2025_RS05860, SMUNN2025_RS05850, SMUNN2025_RS02900, SMUNN2025_RS05840, 511691.3.1714_30.peg, SMUNN2025_RS05040, SMUNN2025_RS05045, 511691.3.309_16.peg, SMUNN2025_RS06865, SMUNN2025_RS09265, SMUNN2025_RS02800, SMUNN2025_RS02790, SMUNN2025_RS02780, SMUNN2025_RS09570, SMUNN2025_RS09555, SMUNN2025_RS09565, SMUNN2025_RS09560, WP_012997785.1, SMUNN2025_RS01515, 511691.3.1510_20.peg, 511691.3.1511_19.peg, 511691.3.214_19.peg, SMUNN2025_RS07865, WP_002277960.1, 511691.3.910_22.peg, 511691.3.911_23.peg, 511691.3.912_24.peg, 511691.3.913_25.peg, SMUNN2025_RS07210, WP_002273510.1, SMUNN2025_RS05310, SMUNN2025_RS05315, 511691.3.1379_25.peg, 511691.3.1890_27.peg, 511691.3.1891_27.peg, SMUNN2025_RS05905, SMUNN2025_RS09220, 511691.3.1083_25.peg, SMUNN2025_RS06600, SMUNN2025_RS04875, SMUNN2025_RS04880, 511691.3.659_16.peg, 511691.3.70.peg, 511691.3.448_22.peg, 511691.3.449_23.peg, 511691.3.450_26.peg, 511691.3.451_25.peg, 511691.3.452_24.peg, 511691.3.1573_29.peg, I6L88_RS01230, SMUNN2025_RS02270, SMUNN2025_RS02940, SMUNN2025_RS02275, SMUNN2025_RS02945, SMUNN2025_RS03300, SMUNN2025_RS03295, 511691.3.1715_28.peg, SMUNN2025_RS02910, SMUNN2025_RS02905, SMUNN2025_RS02915, SMUNN2025_RS01400, SMUNN2025_RS01405, SMUNN2025_RS01410, SMUNN2025_RS00565, SMUNN2025_RS01165, SMUNN2025_RS01180, 511691.3.215_25.peg, 511691.3.217_23.peg, 511691.3.221_26.peg, 511691.3.222_27.peg, 511691.3.223_28.peg, I6L88_RS00540, SMUNN2025_RS04475, SMUNN2025_RS04485, SMUNN2025_RS00860, SMUNN2025_RS00855, SMUNN2025_RS00850, SMUNN2025_RS06375, 511691.3.1621.peg, 511691.3.1071_8.peg, SMUNN2025_RS04700, SMUNN2025_RS04710, SMUNN2025_RS04705, SMUNN2025_RS04690, SMUNN2025_RS04695, SMUNN2025_RS05400, SMUNN2025_RS05410, SMUNN2025_RS05415, SMUNN2025_RS05405, 511691.3.1062_17.peg, SMUNN2025_RS02300, 511691.3.417.peg, SMUNN2025_RS08400, SMUNN2025_RS08395, SMUNN2025_RS08405, SMUNN2025_RS01570, 511691.3.1294.peg, SMUNN2025_RS09190, SMUNN2025_RS05975, SMUNN2025_RS00930, SMUNN2025_RS00925, SMUNN2025_RS07845, SMUNN2025_RS03990, SMUNN2025_RS03995